A KEGG organism pathway
Organism: Staphylococcus aureus subsp. aureus M013 (CA-MRSA) (Prokaryotes > Bacteria > Bacilli > Staphylococcus)
Derived from the reference map by orthology, which does not show that the pathway is active here.
Only part of this genome's gene assignments is listed here.

## Reactions
1-Hydroxymethylnaphthalene => 1-Naphthaldehyde. 1-Hydroxymethylnaphthalene + NAD+ <=> 1-Naphthaldehyde + NADH + H+ (R06917, EC 1.1.1.1). Catalysed by acetaldehyde dehydrogenase / alcohol dehydrogenase: adhE (M013TW_0138); alcohol dehydrogenase, propanol-preferring: adhP (M013TW_0594).
(2-Naphthyl)methanol => 2-Naphthaldehyde. (2-Naphthyl)methanol + NAD+ <=> 2-Naphthaldehyde + NADH + H+ (R06927, EC 1.1.1.1). Catalysed by acetaldehyde dehydrogenase / alcohol dehydrogenase: adhE; alcohol dehydrogenase, propanol-preferring: adhP.

This pathway is Naphthalene degradation - Staphylococcus aureus subsp. aureus M013 (CA-MRSA).
KEGG pathway suu00626
Class: Metabolism > Xenobiotics biodegradation and metabolism
